One subsystem of 1196171.3 (emmamglass/PATHGENN), a genome-scale metabolic model of Listeria monocytogenes serotype 4b str. 02-1103: 4 reactions and 9 genes.
The model file names no subsystems; reactions are grouped by the subsystem or pathway that their identifiers have in BiGG, VMH, KEGG or MetaCyc, so a group may be only a fragment of its pathway.
Identifiers like amic:Ami3637_09295 are KEGG genes, often of other species, which seem to stand in for this genome's matching genes.

reaction | equation | compartment | EC | gene rule | PMID
ethylnitronate:oxygen 2-oxidoreductase (nitrite-forming) | Ethylnitronate + O2 + H+ + FMNH2 <-> Nitrite + H2O + FMN + Acetaldehyde | cytosol | 1.13.12.16 | amic:Ami3637_09295 | -
ammonium-hydroxide:NADP+ oxidoreductase | 3 NADH + 4 H+ + Nitrite -> NH4OH + H2O + 3 NAD | cytosol | 1.7.1.4 | tma:TM0754 or ddh:Desde_2608 | -
reduced ferredoxin:dinitrogen oxidoreductase (ATP-hydrolysing) | N2 + 8 Reducedferredoxin + 16 H2O + 16 ATP <-> 8 Oxidizedferredoxin + H2 + 16 ADP + 16 Phosphate + 2 NH3 + 6 H+ | cytosol | 1.18.6.1 | cad:Curi_c03680 or mig:Metig_1207 | -
ATP:carbamate phosphotransferase | Carbamate + ATP <-> ADP + Carbamoylphosphate | cytosol | 2.7.2.2 | lmf:LMOf2365_0048 or lmf:LMOf2365_1864 or lmf:LMOf2365_1863 or haxi:HAALTHF_04080n | -

Subsystem: Nitrogen metabolism